Generated from BioCyc Pathway/Genome Database (SystemsBioinformatics/pub-data), a genome-scale metabolic model of Lactiplantibacillus plantarum WCFS1: subsystems with one or two reactions (part 2 of 2)

HEME-BIOSYNTHESIS-II, PWY0-1415
1. Coproporphyrinogen:oxygen oxidoreductase(decarboxylating) (RXN0-1461), EC 1.3.3.3
   coproporphyrinogen III + oxygen + 2 H+ -> protoporphyrinogen IX + 2 CO2 + 2 H2O  (CCO-CYTOSOL)
   Note: BIOCYC: RXN0-1461
2. Protoporphyrinogen-IX:oxygen oxidoreductase (PROTOPORGENOXI-RXN), EC 1.3.3.4
   protoporphyrinogen IX + 3 oxygen -> 3 hydrogen peroxide + protoporphyrin IX  (CCO-CYTOSOL)
   Note: BIOCYC: PROTOPORGENOXI-RXN

PWY4FS-8, PWY-7817
1. 3-phosphatidyl-1'-glycerol-3'-phosphate synthase (PHOSPHAGLYPSYN-RXN), EC 2.7.8.5
   a CDP-diacylglycerol + sn-glycerol 3-phosphate -> 1-(3-sn-phosphatidyl)-sn-glycerol 3-phosphate + CMP + H+  (CCO-CYTOSOL)
   Genes: lp_2303
   Note: BIOCYC: PHOSPHAGLYPSYN-RXN

SALVPURINE2-PWY, PWY0-1296
1. Xanthosine:orthophosphate ribosyltransferase (XANTHOSINEPHOSPHORY-RXN), EC 2.4.2.1
   xanthosine + phosphate -> alpha-D-ribose-1-phosphate + xanthine  (CCO-CYTOSOL)
   Genes: lp_0125
   Note: BIOCYC: XANTHOSINEPHOSPHORY-RXN

PWY0-1296, P121-PWY
1. Adenosine:orthophosphate ribosyltransferase (ADENPHOSPHOR-RXN), EC 2.4.2.1
   adenosine + phosphate -> alpha-D-ribose-1-phosphate + adenine  (CCO-CYTOSOL)
   Genes: lp_0125
   Note: BIOCYC: ADENPHOSPHOR-RXN

PWY0-1296, PWY-6620
1. guanosine:orthophosphate ribosyltransferase (RXN0-5199), EC 2.4.2.1, 2.4.2.15
   guanosine + phosphate -> alpha-D-ribose-1-phosphate + guanine  (CCO-CYTOSOL)
   Genes: lp_0125
   Note: BIOCYC: RXN0-5199

thiamine diphosphate biosynthesis I (E. coli)
1. thiamin phosphate synthase (RXN-12611), EC 2.5.1.3
   4-amino-2-methyl-5-(diphosphomethyl)pyrimidine + 2-[(2R,5Z)-2-carboxy-4-methylthiazol-5(2H)-ylidene]ethyl phosphate + 2 H+ -> thiamine phosphate + CO2 + diphosphate  (CCO-CYTOSOL)
   Genes: lp_0115
   Note: BIOCYC: RXN-12611

PWY-6893, PWY-6907
1. 2-methyl-4-amino-5-hydroxymethylpyrimidine-diphosphate:2-(2-carboxy-4-methylthiazol-5-yl)ethyl phosphate 2-methyl-4-aminopyrimidine-5-methenyltransferase (RXN-12610), EC 2.5.1.3
   2-(2-carboxy-4-methylthiazol-5-yl)ethyl phosphate + 4-amino-2-methyl-5-(diphosphomethyl)pyrimidine + 2 H+ -> thiamine phosphate + CO2 + diphosphate  (CCO-CYTOSOL)
   Genes: lp_0115
   Note: BIOCYC: RXN-12610

PWY-7181, PWY0-1298
1. Thymidine:orthophosphate deoxyribosyltransferase (THYM-PHOSPH-RXN), EC 2.4.2.2, 2.4.2.4
   thymidine + phosphate <-> thymine + 2-deoxy-alpha-D-ribose 1-phosphate  (CCO-CYTOSOL)
   Note: BIOCYC: THYM-PHOSPH-RXN
2. deoxyuridine:orthophosphate 2-deoxy-D-ribosyltransferase (URA-PHOSPH-RXN), EC 2.4.2.2, 2.4.2.3
   2'-deoxyuridine + phosphate -> uracil + 2-deoxy-alpha-D-ribose 1-phosphate  (CCO-CYTOSOL)
   Note: BIOCYC: URA-PHOSPH-RXN

PWY-7180, PWY0-1297, PWY0-1298, PHOSPHONOTASE-PWY, P122-PWY
1. acetaldehyde:NAD+ oxidoreductase (CoA-acetylating) (ACETALD-DEHYDROG-RXN), EC 1.2.1.10
   acetaldehyde + NAD+ + CoA <-> NADH + acetyl-CoA + H+  (CCO-CYTOSOL)
   Note: BIOCYC: ACETALD-DEHYDROG-RXN

pentose phosphate pathway (oxidative branch) I
1. 6-Phospho-D-gluconate:NADP+ 2-oxidoreductase (decarboxylating) (RXN-9952), EC 1.1.1.44
   D-gluconate 6-phosphate + NADP+ -> D-ribulose 5-phosphate + CO2 + NADPH  (CCO-CYTOSOL)
   Note: BIOCYC: RXN-9952

VALDEG-PWY, ILEUDEG-PWY
1. RXN-7719, EC 1.8.1.4
   an [apo BCAA dehydrogenase E2 protein] N6-dihydrolipoyl-L-lysine + NAD+ <-> an [apo BCAA dehydrogenase E2 protein] N6-lipoyl-L-lysine + NADH + H+  (CCO-CYTOSOL)
   Note: BIOCYC: RXN-7719

L-isoleucine biosynthesis V
1. RXN-18448, EC 6.2.1.1
   2-methylbutanoate + CoA + ATP -> 2-methylbutanoyl-CoA + diphosphate + AMP  (CCO-CYTOSOL)
   Note: BIOCYC: RXN-18448
2. RXN-19503, EC 1.2.7.7
   (S)-3-methyl-2-oxopentanoate + 2 an oxidized ferredoxin [iron-sulfur] cluster + CoA <-> 2-methylbutanoyl-CoA + 2 a reduced ferredoxin [iron-sulfur] cluster + CO2 + H+  (CCO-CYTOSOL)
   Note: BIOCYC: RXN-19503

thiamine diphosphate biosynthesis III (Staphylococcus)
1. thiamin phosphatase, extracellular (RXNQT-4191), EC 3.1.3.100
   thiamine phosphate + H2O -> thiamine + phosphate  (CCO-CYTOSOL)
   Note: BIOCYC: RXNQT-4191

fructose degradation
1. 1PFRUCTPHOSN-RXN (_1PFRUCTPHOSN-RXN), EC 2.7.1.56
   beta-D-fructofuranose 1-phosphate + ATP -> beta-D-fructose 1,6-bisphosphate + H+ + ADP  (CCO-CYTOSOL)
   Genes: lp_2096
   Note: BIOCYC: 1PFRUCTPHOSN-RXN

PWY-6605, P121-PWY, PWY-6610
1. AMP:pyrophosphate phosphoribosyltransferase (ADENPRIBOSYLTRAN-RXN), EC 2.4.2.7
   adenine + 5-phospho-alpha-D-ribose 1-diphosphate -> diphosphate + AMP  (CCO-CYTOSOL)
   Genes: lp_2086
   Note: BIOCYC: ADENPRIBOSYLTRAN-RXN

di-trans,poly-cis-undecaprenyl phosphate biosynthesis
1. di-trans,poly-cis-Decaprenyl-diphosphate:isopentenyl-diphosphate (RXN-8999), EC 2.5.1.31
   (2E,6E)-farnesyl diphosphate + 8 isopentenyl diphosphate -> di-trans,octa-cis-undecaprenyl diphosphate + 8 diphosphate  (CCO-CYTOSOL)
   Genes: lp_2051
   Note: BIOCYC: RXN-8999
2. Undecaprenyl-diphosphate phosphohydrolase (UNDECAPRENYL-DIPHOSPHATASE-RXN), EC 3.6.1.27
   di-trans,octa-cis-undecaprenyl diphosphate + H2O -> di-trans,octa-cis-undecaprenyl phosphate + H+ + phosphate  (CCO-CYTOSOL)
   Genes: lp_3407
   Note: BIOCYC: UNDECAPRENYL-DIPHOSPHATASE-RXN

PWY-5981, PWY-7817, PWY-5667, PWY4FS-8
1. CDP diglyceride pyrophosphorylase (CDPDIGLYSYN-RXN), EC 2.7.7.41
   CTP + H+ + a 1,2-diacyl-sn-glycerol 3-phosphate -> a CDP-diacylglycerol + diphosphate  (CCO-CYTOSOL)
   Genes: lp_2050
   Note: BIOCYC: CDPDIGLYSYN-RXN

VALSYN-PWY, BRANCHED-CHAIN-AA-SYN-PWY
1. (R)-2,3-Dihydroxy-3-methylbutanoate:NADP+ oxidoreductase (isomerizing) (ACETOLACTREDUCTOISOM-RXN), EC 1.1.1.86
   (S)-2-acetolactate + NADPH + H+ -> (2R)-2,3-dihydroxy-3-methylbutanoate + NADP+  (CCO-CYTOSOL)
   Note: BIOCYC: ACETOLACTREDUCTOISOM-RXN
2. (R)-2,3-Dihydroxy-3-methylbutanoate hydro-lyase (DIHYDROXYISOVALDEHYDRAT-RXN), EC 4.2.1.9
   (2R)-2,3-dihydroxy-3-methylbutanoate -> 3-methyl-2-oxobutanoate + H2O  (CCO-CYTOSOL)
   Note: BIOCYC: DIHYDROXYISOVALDEHYDRAT-RXN

superpathway of L-aspartate and L-asparagine biosynthesis
1. L-Asparagine amidohydrolase (ASPARAGHYD-RXN), EC 3.5.1.1, 3.5.1.38
   L-asparagine + H2O -> L-aspartate + ammonium  (CCO-CYTOSOL)
   Note: BIOCYC: ASPARAGHYD-RXN

pyruvate fermentation to (R)-acetoin II
1. (2S)-2-hydroxy-2-methyl-3-oxobutanoate carboxy-lyase [(3R)-3-hydroxybutan-2-one-forming] (ACETOLACTATE-DECARBOXYLASE-RXN), EC 4.1.1.5
   (S)-2-acetolactate + H+ -> (R)-acetoin + CO2  (CCO-CYTOSOL)
   Genes: lp_2030
   Note: BIOCYC: ACETOLACTATE-DECARBOXYLASE-RXN

D-sorbitol degradation II
1. SORB6PDEHYDROG-RXN-D-SORBITOL-6-P/NAD//FRUCTOSE-6P/NADH/PROTON.44., EC 1.1.1.140
   D-sorbitol 6-phosphate + NAD+ -> beta-D-fructofuranose 6-phosphate + NADH + H+  (CCO-CYTOSOL)
   Genes: (lp_3623) or (lp_3657)
   Note: BIOCYC: SORB6PDEHYDROG-RXN
2. D-glucitol-6-phosphate dehydrogenase (SORB6PDEHYDROG-RXN), EC 1.1.1.140
   D-sorbitol 6-phosphate + NAD+ -> keto-D-fructose 6-phosphate + NADH + H+  (CCO-CYTOSOL)
   Genes: (lp_3623) or (lp_3657)
   Note: BIOCYC: SORB6PDEHYDROG-RXN

GDP-mannose biosynthesis
1. D-Mannose 6-phosphate 1,6-phosphomutase (PHOSMANMUT-RXN), EC 5.4.2.8
   D-mannopyranose 6-phosphate -> alpha-D-mannose 1-phosphate  (CCO-CYTOSOL)
   Note: BIOCYC: PHOSMANMUT-RXN
2. 2.7.7.13-RXN (_2.7.7.13-RXN)
   alpha-D-mannose 1-phosphate + GTP + H+ -> GDP-alpha-D-mannose + diphosphate  (CCO-CYTOSOL)
   Note: BIOCYC: 2.7.7.13-RXN

P562-PWY, PWY-7237, PWY-7241
1. myo-Inositol:NAD+ 2-oxidoreductase (MYO-INOSITOL-2-DEHYDROGENASE-RXN), EC 1.1.1.18
   myo-inositol + NAD+ -> scyllo-inosose + NADH + H+  (CCO-CYTOSOL)
   Genes: lp_3606
   Note: BIOCYC: MYO-INOSITOL-2-DEHYDROGENASE-RXN

glycolysis I (from glucose 6-phosphate)
1. 6PFRUCTPHOS-RXN (_6PFRUCTPHOS-RXN), EC 2.7.1.11
   beta-D-fructofuranose 6-phosphate + ATP -> beta-D-fructose 1,6-bisphosphate + H+ + ADP  (CCO-CYTOSOL)
   Genes: lp_1898
   Note: BIOCYC: 6PFRUCTPHOS-RXN

GLUTAMINDEG-PWY, HISTSYN-PWY, PWY-7176, PWY-7208, PWY-5686, PWY0-162, PWY-7211, ARGSYN-PWY, PWY-7221, PWY-7228, PWY-6125
1. L-Glutamine amidohydrolase (GLUTAMIN-RXN), EC 3.5.1.2, 3.5.1.38
   L-glutamine + H2O -> ammonium + L-glutamate  (CCO-CYTOSOL)
   Genes: (lp_2554) or (lp_0481) or (lp_1783) or (lp_1784) or (lp_0526) or (lp_0527) or (lp_0914)
   Note: BIOCYC: GLUTAMIN-RXN

PWY-7197, PWY-7200
1. ATP:CMP phosphotransferase (RXN-7913), EC 2.7.4.13, 2.7.4.14, 2.7.4.25
   dCMP + ATP -> dCDP + ADP  (CCO-CYTOSOL)
   Genes: lp_1883
   Note: BIOCYC: RXN-7913

DETOX1-PWY, DETOX1-PWY-1
1. hydrogen-peroxide:hydrogen-peroxide oxidoreductase (CATAL-RXN), EC 1.11.1.6, 1.11.1.21
   2 hydrogen peroxide -> oxygen + 2 H2O  (CCO-CYTOSOL)
   Genes: lp_3578
   Note: BIOCYC: CATAL-RXN
2. Superoxide:superoxide oxidoreductase (SUPEROX-DISMUT-RXN), EC 1.15.1.1
   2 superoxide + 2 H+ -> hydrogen peroxide + oxygen  (CCO-CYTOSOL)
   Note: BIOCYC: SUPEROX-DISMUT-RXN

PWY-7199, PWY-7200, 1CMET2-PWY, PWY-7210, PWY-7184, PWY-7211
1. 5,10-Methylenetetrahydrofolate:dUMP C-methyltransferase (THYMIDYLATESYN-RXN), EC 2.1.1.45
   dUMP + a 5,10-methylenetetrahydrofolate -> dTMP + a 7,8-dihydrofolate  (CCO-CYTOSOL)
   Genes: lp_1870
   Note: BIOCYC: THYMIDYLATESYN-RXN

(R)-cysteate degradation
1. (R)-2-hydroxyacid:NAD+ oxidoreductase (R230-RXN), EC 1.1.1.337
   3-sulfopyruvate + NADH + H+ -> (2R)-3-sulfolactate + NAD+  (CCO-CYTOSOL)
   Note: BIOCYC: R230-RXN
2. (2R)-3-sulfolactate bisulfite-lyase (pyruvate-forming) (RXN-11691), EC 4.4.1.24
   (2R)-3-sulfolactate -> sulfite + pyruvate + H+  (CCO-CYTOSOL)
   Note: BIOCYC: RXN-11691

PWY-5667, PWY4FS-8
1. stearoyl-glycerol-3-phosphate O-acyltransferase (RXN-1381), EC 2.3.1.15
   an acyl-CoA + sn-glycerol 3-phosphate -> a 1-acyl-sn-glycerol 3-phosphate + CoA  (CCO-CYTOSOL)
   Note: BIOCYC: RXN-1381
2. 1-acyl-sn-glycero-3-phosphate acyltransferase (RXN-1623), EC 2.3.1.51
   an acyl-CoA + a 1-acyl-sn-glycerol 3-phosphate -> CoA + a 1,2-diacyl-sn-glycerol 3-phosphate  (CCO-CYTOSOL)
   Note: BIOCYC: RXN-1623

chitobiose degradation
1. chitooligosaccharide deacetylase (RXN0-7001), EC 3.5.1.105
   N,N'-diacetylchitobiose 6'-phosphate + H2O -> N-monoacetylchitobiose 6'-phosphate + acetate  (CCO-CYTOSOL)
   Note: BIOCYC: RXN0-7001
2. RXN0-7002, EC 3.2.1.86
   N-monoacetylchitobiose 6'-phosphate + H2O -> D-glucosamine + N-acetyl-D-glucosamine 6-phosphate  (CCO-CYTOSOL)
   Genes: (lp_1401) or (lp_2777) or (lp_2778) or (lp_3011) or (lp_3132) or (lp_3512) or (lp_3525) or (lp_3526) or (lp_0440) or (lp_0906)
   Note: BIOCYC: RXN0-7002

lipoprotein posttranslational modification
1. RXN-17363, EC 2.3.1.-
   an (S-diacylglyceryl)-L-cysteinyl-[apolipoprotein] + a phosphoglyceride -> an N-acyl-(S-diacylglyceryl)-L-cysteinyl-[lipoprotein] + a 1-lyso-phospholipid + H+  (CCO-CYTOSOL)
   Note: BIOCYC: RXN-17363
2. RXN0-20, EC 2.5.1.-
   a [prolipoprotein]-L-cysteine + an L-1-phosphatidyl-sn-glycerol -> a [prolipoprotein]-S-diacylglyceryl-L-cysteine + sn-glycerol 1-phosphate + H+  (CCO-CYTOSOL)
   Genes: lp_0755
   Note: BIOCYC: RXN0-20

PWY-6535, 4AMINOBUTMETAB-PWY
1. Succinate-semialdehyde:NAD+ oxidoreductase (SUCCINATE-SEMIALDEHYDE-DEHYDROGENASE-RXN), EC 1.2.1.24
   NAD+ + succinate semialdehyde + H2O -> NADH + succinate + 2 H+  (CCO-CYTOSOL)
   Genes: lp_3092
   Note: BIOCYC: SUCCINATE-SEMIALDEHYDE-DEHYDROGENASE-RXN

PWY-1722, PWY-2201, PWY-2161
1. Formate:tetrahydrofolate ligase (ADP-forming) (FORMATETHFLIG-RXN), EC 6.3.4.3
   a tetrahydrofolate + formate + ATP <-> a 10-formyltetrahydrofolate + ADP + phosphate  (CCO-CYTOSOL)
   Genes: lp_1779
   Note: BIOCYC: FORMATETHFLIG-RXN

PWY-6518, PWY-7754
1. Glycocholate amidohydrolase (CHOLOYLGLYCINE-HYDROLASE-RXN), EC 3.5.1.24
   glycocholate + H2O -> cholate + glycine  (CCO-CYTOSOL)
   Genes: lp_3536
   Note: BIOCYC: CHOLOYLGLYCINE-HYDROLASE-RXN

PWY-6642, PWY-6638
1. L-Cysteate:2-oxoglutarate aminotransferase (RXN-11737), EC 2.6.1.1
   L-cysteate + 2-oxoglutarate <-> 3-sulfopyruvate + L-glutamate  (CCO-CYTOSOL)
   Genes: lp_1739
   Note: BIOCYC: RXN-11737

UDP-N-acetyl-D-glucosamine biosynthesis I
1. L-GLN-FRUCT-6-P-AMINOTRANS-RXN-FRUCTOSE-6P/GLN//CPD-13469/GLT.31., EC 2.6.1.16
   beta-D-fructofuranose 6-phosphate + L-glutamine <-> alpha-D-glucosamine 6-phosphate + L-glutamate  (CCO-CYTOSOL)
   Genes: (lp_3335) or (lp_0822)
   Note: BIOCYC: L-GLN-FRUCT-6-P-AMINOTRANS-RXN
2. D-fructose-6-phosphate amidotransferase (L-GLN-FRUCT-6-P-AMINOTRANS-RXN), EC 2.6.1.16
   beta-D-fructofuranose 6-phosphate + L-glutamine <-> D-glucosamine 6-phosphate + L-glutamate  (CCO-CYTOSOL)
   Genes: (lp_3335) or (lp_0822)
   Note: BIOCYC: L-GLN-FRUCT-6-P-AMINOTRANS-RXN

PWY-4261, PWY0-381
1. ATP:glycerol 3-phosphotransferase (GLYCEROL-KIN-RXN), EC 2.7.1.30
   glycerol + ATP -> sn-glycerol 3-phosphate + H+ + ADP  (CCO-CYTOSOL)
   Genes: (lp_0370) or (lp_0834)
   Note: BIOCYC: GLYCEROL-KIN-RXN

GLUTDEG-PWY, ASPARTATESYN-PWY, ASPASN-PWY, PWY-5347, PWY-3001, THRESYN-PWY, PWY-5345, ASPARTATE-DEG1-PWY
1. L-Aspartate:2-oxoglutarate aminotransferase (ASPAMINOTRANS-RXN), EC 2.6.1.1
   L-aspartate + 2-oxoglutarate <-> oxaloacetate + L-glutamate  (CCO-CYTOSOL)
   Genes: lp_1739
   Note: BIOCYC: ASPAMINOTRANS-RXN

PWY-6952, PWY-4261, PWY0-381
1. DL-glycerol 3-phosphate oxidase (misleading) (RXN-15745), EC 1.1.5.3
   sn-glycerol 3-phosphate [CCO-IN] + an electron-transfer quinone [CCO-CYTOSOL] -> glycerone phosphate [CCO-IN] + an electron-transfer quinol [CCO-CYTOSOL]
   Note: BIOCYC: RXN-15745

urea cycle
1. L-Arginine amidinohydrolase (ARGINASE-RXN), EC 3.5.3.1
   L-arginine + H2O -> urea + L-ornithine  (CCO-CYTOSOL)
   Note: BIOCYC: ARGINASE-RXN

PWY0-1312, PWY-5485, P122-PWY
1. Acetyl-CoA:orthophosphate acetyltransferase (PHOSACETYLTRANS-RXN), EC 2.3.1.8
   acetyl-CoA + phosphate <-> acetyl phosphate + CoA  (CCO-CYTOSOL)
   Genes: lp_0807
   Note: BIOCYC: PHOSACETYLTRANS-RXN

N-acetylglucosamine degradation II
1. D-Mannitol:NAD+ 2-oxidoreductase (N-ACETYLGLUCOSAMINE-KINASE-RXN), EC 2.7.1.59
   N-acetyl-D-glucosamine + ATP -> N-acetyl-D-glucosamine 6-phosphate + H+ + ADP  (CCO-CYTOSOL)
   Genes: lp_3509
   Note: BIOCYC: N-ACETYLGLUCOSAMINE-KINASE-RXN
2. N-ACETYLGLUCOSAMINE-KINASE-RXN-N-ACETYL-D-GLUCOSAMINE/ATP//N-ACETYL-D-GLUCOSAMINE-6-P/ADP/PROTON.66., EC 2.7.1.59
   N-acetyl-beta-D-glucosamine + ATP -> N-acetyl-D-glucosamine 6-phosphate + H+ + ADP  (CCO-CYTOSOL)
   Genes: lp_3509
   Note: BIOCYC: N-ACETYLGLUCOSAMINE-KINASE-RXN

PWY-6536, PWY-6537, PWY-6535, 4AMINOBUTMETAB-PWY
1. 4-Aminobutanoate:2-oxoglutarate aminotransferase (GABATRANSAM-RXN), EC 2.6.1.19
   4-aminobutanoate + 2-oxoglutarate -> succinate semialdehyde + L-glutamate  (CCO-CYTOSOL)
   Genes: lp_1721
   Note: BIOCYC: GABATRANSAM-RXN

PYRIDOXSYN-PWY, PLPSAL-PWY, PWY0-845
1. Pyridoxine 5-phosphate:oxygen oxidoreductase (deaminating) (PNPOXI-RXN), EC 1.4.3.5
   pyridoxine 5'-phosphate + oxygen -> pyridoxal 5'-phosphate + hydrogen peroxide  (CCO-CYTOSOL)
   Note: BIOCYC: PNPOXI-RXN

thioredoxin pathway
1. THIOREDOXIN-RXN
   a reduced thioredoxin + an oxidized electron acceptor -> an oxidized thioredoxin + a reduced electron acceptor  (CCO-CYTOSOL)
   Note: BIOCYC: THIOREDOXIN-RXN
2. NADP-thioredoxin reductase (THIOREDOXIN-REDUCT-NADPH-RXN), EC 1.8.1.9
   an oxidized thioredoxin + NADPH + H+ -> a reduced thioredoxin + NADP+  (CCO-CYTOSOL)
   Genes: lp_0761
   Note: BIOCYC: THIOREDOXIN-REDUCT-NADPH-RXN

CYSTSYN-PWY, SULFATE-CYS-PWY
1. O3-Acetyl-L-serine acetate-lyase (adding hydrogen sulfide) (ACSERLY-RXN), EC 2.5.1.47
   O-acetyl-L-serine + hydrogen sulfide -> L-cysteine + acetate + H+  (CCO-CYTOSOL)
   Note: BIOCYC: ACSERLY-RXN

reactive oxygen species degradation
1. Fenton reaction (RXN-12540)
   hydrogen peroxide + Fe2+ -> OH- + hydroxyl radical + Fe3+  (CCO-CYTOSOL)
   Note: BIOCYC: RXN-12540

PWY-4081, DETOX1-PWY-1
1. Glutathione:hydrogen-peroxide oxidoreductase (GLUTATHIONE-PEROXIDASE-RXN), EC 1.11.1.9
   hydrogen peroxide + 2 glutathione -> glutathione disulfide + 2 H2O  (CCO-CYTOSOL)
   Note: BIOCYC: GLUTATHIONE-PEROXIDASE-RXN

PWY-7817, PWY-7343
1. UTP:alpha-D-glucose-1-phosphate uridylyltransferase (GLUC1PURIDYLTRANS-RXN), EC 2.7.7.9, 2.7.7.64
   UTP + alpha-D-glucopyranose 1-phosphate + H+ -> UDP-alpha-D-glucose + diphosphate  (CCO-CYTOSOL)
   Genes: lp_0757
   Note: BIOCYC: GLUC1PURIDYLTRANS-RXN

PWY-5981, PWY-5667, PWY4FS-8
1. GLYC3PDEHYDROGBIOSYN-RXN-GLYCEROL-3P/NADP//DIHYDROXY-ACETONE-PHOSPHATE/NADPH/PROTON.59., EC 1.1.1.94
   glycerone phosphate + NADPH + H+ -> sn-glycerol 3-phosphate + NADP+  (CCO-CYTOSOL)
   Genes: lp_0756
   Note: BIOCYC: GLYC3PDEHYDROGBIOSYN-RXN
2. GLYC3PDEHYDROGBIOSYN-RXN-GLYCEROL-3P/NAD//DIHYDROXY-ACETONE-PHOSPHATE/NADH/PROTON.57., EC 1.1.1.94
   glycerone phosphate + NADH + H+ -> sn-glycerol 3-phosphate + NAD+  (CCO-CYTOSOL)
   Genes: lp_0756
   Note: BIOCYC: GLYC3PDEHYDROGBIOSYN-RXN

L-glutamate degradation IX (via 4-aminobutanoate)
1. L-Glutamate 1-carboxy-lyase (GLUTDECARBOX-RXN), EC 4.1.1.15
   H+ + L-glutamate -> 4-aminobutanoate + CO2  (CCO-CYTOSOL)
   Genes: lp_3420
   Note: BIOCYC: GLUTDECARBOX-RXN

2-aminoethylphosphonate degradation I
1. 2.6.1.37-RXN (_2.6.1.37-RXN)
   (2-aminoethyl)phosphonate + pyruvate -> phosphonoacetaldehyde + L-alanine  (CCO-CYTOSOL)
   Genes: lp_0710
   Note: BIOCYC: 2.6.1.37-RXN
2. 2-Phosphonoacetaldehyde phosphonohydrolase (PHOSPHONOACETALDEHYDE-HYDROLASE-RXN), EC 3.11.1.1
   phosphonoacetaldehyde + H2O -> acetaldehyde + H+ + phosphate  (CCO-CYTOSOL)
   Genes: lp_0711
   Note: BIOCYC: PHOSPHONOACETALDEHYDE-HYDROLASE-RXN

adenine salvage
1. Adenine aminohydrolase (ADENINE-DEAMINASE-RXN), EC 3.5.4.2
   adenine + H+ + H2O -> hypoxanthine + ammonium  (CCO-CYTOSOL)
   Genes: lp_3334
   Note: BIOCYC: ADENINE-DEAMINASE-RXN
2. IMP:pyrophosphate phosphoribosyltransferase (HYPOXANPRIBOSYLTRAN-RXN), EC 2.4.2.8
   hypoxanthine + 5-phospho-alpha-D-ribose 1-diphosphate -> IMP + diphosphate  (CCO-CYTOSOL)
   Genes: (lp_1139) or (lp_0546)
   Note: BIOCYC: HYPOXANPRIBOSYLTRAN-RXN

PWY-7344, PWY-7622, PWY-6317
1. UDPglucose 4-epimerase (UDPGLUCEPIM-RXN), EC 5.1.3.2
   UDP-alpha-D-glucose <-> UDP-alpha-D-galactose  (CCO-CYTOSOL)
   Genes: (lp_3481) or (lp_0709)
   Note: BIOCYC: UDPGLUCEPIM-RXN

pyruvate fermentation to acetate IV
1. Acetyl-CoA:formate C-acetyltransferase (PYRUVFORMLY-RXN), EC 2.3.1.54
   pyruvate + CoA -> formate + acetyl-CoA  (CCO-CYTOSOL)
   Genes: (lp_2598) or (lp_3313)
   Note: BIOCYC: PYRUVFORMLY-RXN

PWY-6898, PWY-6907
1. ATP:thiamin pyrophosphotransferase (THIAMIN-PYROPHOSPHOKINASE-RXN), EC 2.7.6.2
   thiamine + ATP -> thiamine diphosphate + H+ + AMP  (CCO-CYTOSOL)
   Genes: lp_1622
   Note: BIOCYC: THIAMIN-PYROPHOSPHOKINASE-RXN

PWY-6121, PWY-6277
1. 10-Formyltetrahydrofolate:5'-phosphoribosylglycinamide (GART-RXN), EC 2.1.2.2
   a 10-formyltetrahydrofolate + N1-(5-phospho-beta-D-ribosyl)glycinamide -> a tetrahydrofolate + N2-formyl-N1-(5-phospho-beta-D-ribosyl)glycinamide + H+  (CCO-CYTOSOL)
   Note: BIOCYC: GART-RXN

PWY-6122, PWY-6277
1. glycinamide ribonucleotide transformylase (GARTRANSFORMYL2-RXN), EC 2.1.2.-
   N1-(5-phospho-beta-D-ribosyl)glycinamide + formate + ATP -> N2-formyl-N1-(5-phospho-beta-D-ribosyl)glycinamide + H+ + ADP + phosphate  (CCO-CYTOSOL)
   Note: BIOCYC: GARTRANSFORMYL2-RXN

L-glutamine biosynthesis I
1. L-Glutamate:ammonia ligase (ADP-forming) (GLUTAMINESYN-RXN), EC 6.3.1.2
   ammonium + ATP + L-glutamate -> L-glutamine + H+ + ADP + phosphate  (CCO-CYTOSOL)
   Genes: lp_1581
   Note: BIOCYC: GLUTAMINESYN-RXN

PWY-7199, PWY-7200, PWY-7181, PWY0-1298
1. Deoxycytidine aminohydrolase (CYTIDEAM-RXN), EC 3.5.4.5
   2'-deoxycytidine + H+ + H2O -> 2'-deoxyuridine + ammonium  (CCO-CYTOSOL)
   Genes: lp_0696
   Note: BIOCYC: CYTIDEAM-RXN

PWY-7227, PWY-7229, PWY-7220, PWY-6126
1. ADPREDUCT-RXN, EC 1.17.4.1
   a reduced thioredoxin + ADP -> an oxidized thioredoxin + dADP + H2O  (CCO-CYTOSOL)
   Genes: (lp_0692) or (lp_0693)
   Note: BIOCYC: ADPREDUCT-RXN

PWY-7226, PWY-7228, PWY-7222, PWY-6125
1. GDPREDUCT-RXN, EC 1.17.4.1
   a reduced thioredoxin + GDP -> an oxidized thioredoxin + dGDP + H2O  (CCO-CYTOSOL)
   Genes: (lp_0692) or (lp_0693)
   Note: BIOCYC: GDPREDUCT-RXN

PYRIDNUCSYN-PWY, PYRIDNUCSAL-PWY
1. ATP:nicotinamide-nucleotide adenylyltransferase (NICONUCADENYLYLTRAN-RXN), EC 2.7.7.18
   beta-nicotinate D-ribonucleotide + H+ + ATP -> nicotinate adenine dinucleotide + diphosphate  (CCO-CYTOSOL)
   Genes: lp_1530
   Note: BIOCYC: NICONUCADENYLYLTRAN-RXN
2. Deamido-NAD+:L-glutamine amido-ligase (AMP-forming) (NAD-SYNTH-GLN-RXN), EC 6.3.5.1
   nicotinate adenine dinucleotide + L-glutamine + ATP + H2O -> NAD+ + H+ + diphosphate + AMP + L-glutamate  (CCO-CYTOSOL)
   Genes: lp_0566
   Note: BIOCYC: NAD-SYNTH-GLN-RXN

PWY-7184, PWY-7211, PWY-7206
1. dUTP nucleotidohydrolase (DUTP-PYROP-RXN), EC 3.6.1.9, 3.6.1.23
   dUTP + H2O -> dUMP + H+ + diphosphate  (CCO-CYTOSOL)
   Genes: (lp_1585) or (lp_0604) or (lp_0119) or (lp_2114)
   Note: BIOCYC: DUTP-PYROP-RXN

acyl carrier protein activation
1. CoA:apo-[acyl-carrier-protein] pantetheinephosphotransferase (HOLO-ACP-SYNTH-RXN), EC 2.7.8.7
   all apo-acyl carrier proteins + CoA -> all holo-acyl carrier proteins + adenosine 3',5'-bisphosphate + H+  (CCO-CYTOSOL)
   Genes: (lp_0522) or (lp_0582)
   Note: BIOCYC: HOLO-ACP-SYNTH-RXN

HOMOSERSYN-PWY, METSYN-PWY, PWY-5347, PWY-3001, THRESYN-PWY, PWY-5345
1. HOMOSERDEHYDROG-RXN-HOMO-SER/NADP//L-ASPARTATE-SEMIALDEHYDE/NADPH/PROTON.53., EC 1.1.1.3
   L-aspartate-semialdehyde + NADPH + H+ -> L-homoserine + NADP+  (CCO-CYTOSOL)
   Genes: (lp_2535) or (lp_0571)
   Note: BIOCYC: HOMOSERDEHYDROG-RXN
2. HOMOSERDEHYDROG-RXN-HOMO-SER/NAD//L-ASPARTATE-SEMIALDEHYDE/NADH/PROTON.51., EC 1.1.1.3
   L-aspartate-semialdehyde + NADH + H+ -> L-homoserine + NAD+  (CCO-CYTOSOL)
   Genes: (lp_2535) or (lp_0571)
   Note: BIOCYC: HOMOSERDEHYDROG-RXN

adenine and adenosine salvage II
1. Adenosine ribohydrolase (ADENOSINE-NUCLEOSIDASE-RXN), EC 3.2.2.7
   adenosine + H2O -> D-ribofuranose + adenine  (CCO-CYTOSOL)
   Note: BIOCYC: ADENOSINE-NUCLEOSIDASE-RXN

GLUAMCAT-PWY, GLCMANNANAUT-PWY, PWY-6517, PWY0-1261
1. NAG6PDEACET-RXN-N-ACETYL-D-GLUCOSAMINE-6-P/WATER//CPD-13469/ACET.49., EC 3.5.1.25
   N-acetyl-D-glucosamine 6-phosphate + H2O -> alpha-D-glucosamine 6-phosphate + acetate  (CCO-CYTOSOL)
   Genes: lp_0562
   Note: BIOCYC: NAG6PDEACET-RXN
2. N-Acetyl-D-glucosamine-6-phosphate amidohydrolase (NAG6PDEACET-RXN), EC 3.5.1.25
   N-acetyl-D-glucosamine 6-phosphate + H2O -> D-glucosamine 6-phosphate + acetate  (CCO-CYTOSOL)
   Genes: lp_0562
   Note: BIOCYC: NAG6PDEACET-RXN

sulfate activation for sulfonation
1. ATP:sulfate adenylyltransferase (SULFATE-ADENYLYLTRANS-RXN), EC 2.7.7.4
   sulfate + H+ + ATP -> adenosine 5'-phosphosulfate + diphosphate  (CCO-CYTOSOL)
   Genes: lp_1378
   Note: BIOCYC: SULFATE-ADENYLYLTRANS-RXN
2. ATP:adenylylsulfate 3'-phosphotransferase (ADENYLYLSULFKIN-RXN), EC 2.7.1.25
   adenosine 5'-phosphosulfate + ATP -> 3'-phosphoadenylyl-sulfate + H+ + ADP  (CCO-CYTOSOL)
   Genes: lp_1379
   Note: BIOCYC: ADENYLYLSULFKIN-RXN

autoinducer AI-2 biosynthesis I
1. RXN-10015
   autoinducer 2 -> (2R,4S)-2-methyl-2,4-dihydroxydihydrofuran-3-one  (CCO-CYTOSOL)
   Note: BIOCYC: RXN-10015
2. RXN-10017
   (2R,4S)-2-methyl-2,4-dihydroxydihydrofuran-3-one + H2O -> (2R,4S)-2-methyl-2,3,3,4-tetrahydroxytetrahydrofuran  (CCO-CYTOSOL)
   Note: BIOCYC: RXN-10017

PWY-6599, PWY-6620
1. GMP:pyrophosphate phosphoribosyltransferase (GUANPRIBOSYLTRAN-RXN), EC 2.4.2.8
   guanine + 5-phospho-alpha-D-ribose 1-diphosphate -> GMP + diphosphate  (CCO-CYTOSOL)
   Genes: (lp_1139) or (lp_0546)
   Note: BIOCYC: GUANPRIBOSYLTRAN-RXN

cyclopropane fatty acid (CFA) biosynthesis
1. 2.1.1.79-RXN (_2.1.1.79-RXN)
   a [phospholipid] olefinic fatty acid + S-adenosyl-L-methionine -> a [phospholipid] cyclopropane fatty acid + S-adenosyl-L-homocysteine + H+  (CCO-CYTOSOL)
   Genes: (lp_1696) or (lp_3174)
   Note: BIOCYC: 2.1.1.79-RXN